Inorganic Ion Transport and Metabolism in an organism or community that the file does not name
Subsystem of model_carveme (pg42876/Project_DraftModels), a genome-scale metabolic model of an organism or community that the file does not name. It holds 19 reactions and 14 genes.
The model file names no subsystems; reactions are grouped by the subsystem or pathway that their identifiers have in BiGG, VMH, KEGG or MetaCyc, so a group may be only a fragment of its pathway.

- ATP [cytosol] + Fe2+ [periplasm] + H2O [cytosol] => ADP [cytosol] + Fe2+ [cytosol] + H+ [cytosol] + Phosphate [cytosol]. Iron (II) transport via ABC system (periplasm), encoded by tr_K2QBU0_K2QBU0_METFP.
- ATP [cytosol] + H2O [cytosol] + Magnesium [periplasm] => ADP [cytosol] + H+ [cytosol] + Magnesium [cytosol] + Phosphate [cytosol]. Magnesium (Mg+2) ABC transporter (ubtake, periplasm) (EC 3.6.3.2), encoded by tr_K2R1P2_K2R1P2_METFP.
- Manganese [periplasm] => Manganese [cytosol]. Manganese transport in via permease (no H+), no gene assigned.
- H+ [periplasm] + Sodium [cytosol] => H+ [cytosol] + Sodium [periplasm]. Sodium transport out via proton antiport (cytoplasm to periplasm), encoded by tr_K2QA73_K2QA73_METFP.
- Ammonium [periplasm] <=> Ammonium [cytosol]. Ammonia reversible transport (periplasm), encoded by tr_K2RRT2_K2RRT2_METFP.
- ATP [cytosol] + H2O [cytosol] + Nickel [periplasm] => ADP [cytosol] + H+ [cytosol] + Nickel [cytosol] + Phosphate [cytosol]. Nickel transport via ABC system (uptake, periplasm) (EC 3.6.3.24), encoded by tr_K2RBC5_K2RBC5_METFP.
- ATP [cytosol] + H2O [cytosol] + Phosphate [periplasm] => ADP [cytosol] + H+ [cytosol] + 2 Phosphate [cytosol]. Phosphate transport via ABC system (uptake, periplasm) (EC 3.6.3.27), encoded by tr_K2QCV3_K2QCV3_METFP.
- Selenite [extracellular space] <=> Selenite [cytosol]. Selenite transport via diffusion, cytosol, no gene assigned.
- Selenate [extracellular space] <=> Selenate [cytosol]. SELt, no gene assigned.
- H+ [periplasm] + Sulfate [periplasm] => H+ [cytosol] + Sulfate [cytosol]. Sulfate transport in via proton symport (periplasm to cytoplasm), encoded by tr_K2RPM0_K2RPM0_METFP.
- 2 ATP + 2 Citrate + 3 H+ + Ornithine => 2 AMP + 2 Diphosphate + Staphyloferrin A in the cytosol. Staphyloferrin A synthase, no gene assigned.
- ATP [cytosol] + Cadmium [cytosol] + H2O [cytosol] => ADP [cytosol] + Cadmium [periplasm] + H+ [cytosol] + Phosphate [cytosol]. Cadmium (Cd+2) ABC transporter (periplasm) (EC 3.6.3.3, 3.6.3.46), encoded by tr_K2R4U2_K2R4U2_METFP.
- Cadmium [periplasm] => Cadmium [cytosol]. Cadmium (+2) transport in via permease (no H+), no gene assigned.
- ATP [cytosol] + Co2+ [cytosol] + H2O [cytosol] => ADP [cytosol] + Co2+ [periplasm] + H+ [cytosol] + Phosphate [cytosol]. Cobalt (Co+2) ABC transporter (periplasm), encoded by tr_K2R4U2_K2R4U2_METFP.
- ATP [cytosol] + Co2+ [periplasm] + H2O [cytosol] => ADP [cytosol] + Co2+ [cytosol] + H+ [cytosol] + Phosphate [cytosol]. Cobalt II transport via ABC system periplasm I, encoded by tr_K2QAC8_K2QAC8_METFP or (tr_K2QXC0_K2QXC0_METFP and tr_K2RBC5_K2RBC5_METFP).
- H+ [periplasm] + Potassium [periplasm] => H+ [cytosol] + Potassium [cytosol]. Potassium transport in via proton symport (periplasm), encoded by tr_K2QAZ9_K2QAZ9_METFP or tr_K2R632_K2R632_METFP.
- H+ [periplasm] + Potassium [cytosol] => H+ [cytosol] + Potassium [periplasm]. Potassium transport out via proton antiport (periplasm), encoded by tr_K2QEU2_K2QEU2_METFP.
- ATP [cytosol] + H2O [cytosol] + Zinc [cytosol] => ADP [cytosol] + H+ [cytosol] + Phosphate [cytosol] + Zinc [periplasm]. Zinc (Zn+2) ABC transporter, efflux (periplasm) (EC 3.6.3.5), encoded by tr_K2R4U2_K2R4U2_METFP.
- ATP [cytosol] + H2O [cytosol] + Zinc [periplasm] => ADP [cytosol] + H+ [cytosol] + Phosphate [cytosol] + Zinc [cytosol]. Zinc (Zn+2) transport via ABC system (periplasm) (EC 3.6.3.5), encoded by tr_K2RDN1_K2RDN1_METFP.